Glycolysis / Gluconeogenesis in Clostridium thermopalmarium
Subsystem of 179628.0 (lanl/friendlyNets), a genome-scale metabolic model of Clostridium thermopalmarium. It holds 12 reactions and 14 genes.
The model file names no subsystems; reactions are grouped by the subsystem or pathway that their identifiers have in BiGG, VMH, KEGG or MetaCyc, so a group may be only a fragment of its pathway.

reaction | equation | compartment | EC | gene rule | PMID
rxn03482_c0: Salicin 6-phosphate glucohydrolase | H2O + Salicin-6P => beta-D-Glucose 6-phosphate + Saligenin | cytosol | 3.2.1.86 | WP_061858868.1 | -
rxn02380_c0: beta-D-Glucose 6-phosphate ketol-isomerase | beta-D-Glucose 6-phosphate <=> D-fructose-6-phosphate | cytosol | 5.3.1.9 | WP_061857929.1 | -
rxn00781_c0: D-Glyceraldehyde-3-phosphate:NAD+ oxidoreductase(phosphorylating) | Glyceraldehyde3-phosphate + NAD + Phosphate <=> 1,3-Bisphospho-D-glycerate + NADH + H+ | cytosol | 1.2.1.12, 1.2.1.59 | WP_061858083.1 | -
rxn01100_c0: ATP:3-phospho-D-glycerate 1-phosphotransferase | ATP + 3-Phosphoglycerate <=> ADP + 1,3-Bisphospho-D-glycerate | cytosol | 2.7.2.3 | WP_061858082.1 | -
rxn00499_c0: (S)-Lactate:NAD+ oxidoreductase | NAD + L-Lactate <=> NADH + Pyruvate + H+ | cytosol | 1.1.1.27 | WP_061857673.1 | -
rxn13974_c0: pyruvate:ferredoxin 2-oxidoreductase (CoA-acetylating) | CoA + Pyruvate + 2 Oxidizedferredoxin => CO2 + Acetyl-CoA + H+ + 2 Reducedferredoxin | cytosol | 1.2.7.-, 1.2.7.1 | WP_061859225.1 or WP_061859227.1 or WP_061859224.1 or WP_061859226.1 | -
rxn00747_c0: D-glyceraldehyde-3-phosphate aldose-ketose-isomerase | Glyceraldehyde3-phosphate <=> Glycerone-phosphate | cytosol | 5.3.1.1 | WP_061858081.1 | -
rxn03481_c0: Arbutin 6-phosphate glucohydrolase | H2O + Arbutin-6P => Quinol + beta-D-Glucose 6-phosphate | cytosol | 3.2.1.86 | WP_061858868.1 | -
rxn01106_c0: 2-Phospho-D-glycerate 2,3-phosphomutase | 2-Phospho-D-glycerate <=> 3-Phosphoglycerate | cytosol | 5.4.2.1, 5.4.2.11, 5.4.2.12 | WP_061858080.1 | -
rxn00543_c0: Ethanol:NAD+ oxidoreductase | Ethanol + NAD <=> NADH + H+ + Acetaldehyde | cytosol | 1.1.1.1, 1.1.1.71 | WP_061858948.1 | -
rxn00459_c0: 2-phospho-D-glycerate hydro-lyase (phosphoenolpyruvate-forming) | 2-Phospho-D-glycerate <=> H2O + Phosphoenolpyruvate | cytosol | 4.2.1.11 | WP_061858079.1 | -
rxn01171_c0: D-glucose 1-epimerase | D-Glucose <=> beta-D-Glucose | cytosol | 5.1.3.3 | WP_061858929.1 | -

Genes: WP_061858868.1, WP_061858083.1, WP_061857929.1, WP_061857673.1, WP_061858081.1, WP_061858082.1, WP_061858080.1, WP_061858948.1, WP_061858079.1, WP_061858929.1, WP_061859225.1, WP_061859227.1, WP_061859224.1, WP_061859226.1